Pathway: Sulfur cycle - Aeromonas schubertii
KEGG pathway asr01320
Organism: Aeromonas schubertii (Prokaryotes > Bacteria > other Gammaproteobacteria > Aeromonas)
Genes are placed on KEGG's reference pathway by orthology. The organism may not use every step.
Only part of this genome's gene assignments is listed here.
Class: Pathway map

Assimilatory sulfate reduction, sulfate => H2S (module M00176, complete in this genome):
1. Sulfate => Adenylyl sulfate. ATP + Sulfate <=> Diphosphate + Adenylyl sulfate (R00529, EC 2.7.7.4). Catalysed by sulfate adenylyltransferase subunit 1: cysN (WL1483_2805); sulfate adenylyltransferase subunit 2: cysD (WL1483_2358).
2. Adenylyl sulfate => 3'-Phosphoadenylyl sulfate. ATP + Adenylyl sulfate <=> ADP + 3'-Phosphoadenylyl sulfate (R00509, EC 2.7.1.25). Catalysed by adenylylsulfate kinase: cysC (WL1483_4051).
3. 3'-Phosphoadenylyl sulfate => Sulfite. Thioredoxin + 3'-Phosphoadenylyl sulfate <=> Thioredoxin disulfide + Sulfite + Adenosine 3',5'-bisphosphate (R02021, EC 1.8.4.8). Catalysed by phosphoadenosine phosphosulfate reductase: cysH (WL1483_3499).
4. Sulfite => Hydrogen sulfide. Hydrogen sulfide + 3 NADP+ + 3 H2O <=> Sulfite + 3 NADPH + 3 H+ (R00858, EC 1.8.1.2). Catalysed by sulfite reductase (NADPH) flavoprotein alpha-component: cysJ (WL1483_3663); sulfite reductase (NADPH) hemoprotein beta-component: cysI (WL1483_968).

Further reactions:
- Hydrogen sulfide => Sulfur. Hydrogen sulfide + 2 Ferricytochrome c <=> Sulfur + 2 Ferrocytochrome c + 2 H+ (R09499, EC 1.8.2.3). Catalysed by cytochrome subunit of sulfide dehydrogenase: WL1483_3818.
- Hydrogen sulfide => L-Cysteine. O-Acetyl-L-serine + Hydrogen sulfide <=> L-Cysteine + Acetate (R00897, EC 2.5.1.47). Catalysed by cysteine synthase: cysK (WL1483_2587).
- Links Hydrogen sulfide and Sulfur. Hydrogen sulfide + NAD+ <=> Sulfur + NADH + H+ (R10419, EC 1.8.1.18). Catalysed by CoA-dependent NAD(P)H sulfur oxidoreductase: WL1483_841.
- Links Hydrogen sulfide and Sulfur. Hydrogen sulfide + NADP+ <=> Sulfur + NADPH + H+ (R10438, EC 1.8.1.18). Catalysed by CoA-dependent NAD(P)H sulfur oxidoreductase: WL1483_841.

Modules complete in this genome:
- Cysteine biosynthesis, serine => cysteine (M00021)
- Assimilatory sulfate reduction, sulfate => H2S (M00176)
- Sulfur reduction, sulfur => sulfide (M00986)
